1196189.3 (emmamglass/PATHGENN): Glyoxylate and dicarboxylate metabolism
Organism: Listeria monocytogenes serotype 1/2a str. 10-1046
7 reactions and 16 genes.
The model file names no subsystems; reactions are grouped by the subsystem or pathway that their identifiers have in BiGG, VMH, KEGG or MetaCyc, so a group may be only a fragment of its pathway.
Identifiers like lmn:LM5578_0074 are KEGG genes, often of other species, which seem to stand in for this genome's matching genes.

reaction | equation | compartment | EC | gene rule | PMID
rxn31381_c: CAT | 2 H2O2 => 2 H2O + O2 | cytosol | 1.11.1.21, 1.11.1.6 | lmn:LM5578_0074 or rsa:RSal33209_0845 | -
rxn35247_c: Phosphoglycolate Phosphatase, Glyoxysomal | 2-Phosphoglycolate + H2O => Phosphate + Glycolate | cytosol | 3.1.3.18 | lwi:UE46_00685 or lsi:HN6_01249 | -
rxn34300_c: Glycolate dehydrogenase (NAD) | NAD + Glycolate <=> NADH + Glyoxalate + H+ | cytosol | 1.1.1.26, 1.1.1.29, 1.1.99.14 | kro:BVG79_p1000110 or lmn:LM5578_2936 | -
rxn18964_c: 2-Keto-4-Hydroxyglutaric Aldolase | 4-Hydroxy-2-oxoglutarate <=> Pyruvate + Glyoxalate | cytosol | 4.1.3.16, 4.1.3.42 | lmr:LMR479A_2079 | -
rxn19763_c: Aminomethyltransferase | NAD + Glycine + Tetrahydrofolate <=> NADH + CO2 + NH3 + 5-10-Methylenetetrahydrofolate | cytosol | 1.4.4.2, 1.8.1.4, 2.1.2.10 | lmn:LM5578_1511 or lmo:lmo1350 or lmn:LM5578_1488 or lmo:lmo2425 or lmt:LMRG_00798 or lmo:lmo1055 | -
rxn33328_c: Nad+ Oxidoreductase | NAD + Formate => NADH + CO2 | cytosol | 1.17.1.9, 1.2.1.2 | lmn:LM5578_2783 or mff:MFFC18_30690 | -
rxn01015_c: Hydroxypyruvate Aldose-Ketose-Isomerase | Hydroxypyruvate <=> Tartronate semialdehyde | cytosol | 5.3.1.22 | cohn:KCTCHS21_10200 | -

Genes: kro:BVG79_p1000110, lmn:LM5578_2936, lmn:LM5578_0074, rsa:RSal33209_0845, lwi:UE46_00685, lsi:HN6_01249, lmn:LM5578_1511, lmo:lmo1350, lmn:LM5578_1488, lmo:lmo2425, lmt:LMRG_00798, lmo:lmo1055, lmn:LM5578_2783, mff:MFFC18_30690, lmr:LMR479A_2079, cohn:KCTCHS21_10200